One subsystem of AGORA2 Streptococcus mutans NLML8, a genome-scale metabolic model of Streptococcus mutans NLML8, version 2.01: 130 reactions and 41 genes.

1. 14-methyl-hexa-decanoyl-ACP[acyl-carrier-protein] transferase, EC 2.3.1.180
   14-methyl-hexa-decanoyl-ACP + CoA ⇌ acyl carrier protein + fa12coa,Anteiso-C17:0 CoA Anteisoheptadecanoyl-CoA  (cytosol)
   Genes: WP_002300590.1 or SMU88_RS01400 or WP_002266096.1 or SMU88_RS01375 or SMU88_RS05370 or SMU88_RS01380

2. 2-methylbutanoyl-CoA[acyl-carrier-protein] transferase, EC 2.3.1.180
   2-methylbutanoyl-CoA(4-) + acyl carrier protein ⇌ 2-methylbutanoyl-ACP,2-methylbutyryl-ACP + CoA  (cytosol)
   Genes: WP_002300590.1 or SMU88_RS01400 or SMU88_RS01375 or SMU88_RS01380 or SMU88_RS05370 or WP_002266096.1

3. 12-methyl-tetra-decanoyl-ACP[acyl-carrier-protein] transferase, EC 2.3.1.180
   12-methyl-tetra-decanoyl-ACP + CoA ⇌ acyl carrier protein + fa4coa,Anteiso-C15:0 CoA Anteisopentadecanoyl-CoA  (cytosol)
   Genes: WP_002300590.1 or WP_002266096.1 or SMU88_RS05370 or SMU88_RS01375 or SMU88_RS01380 or SMU88_RS01400

4. 2-methylpropionyl-CoA[acyl-carrier-protein] transferase, EC 2.3.1.180
   acyl carrier protein + isobutyryl-CoA(4-) ⇌ 2-methylpropionyl-ACP,isobutyryl-ACP + CoA  (cytosol)
   Genes: WP_002266096.1 or SMU88_RS01375 or SMU88_RS05370 or SMU88_RS01380 or SMU88_RS01400 or WP_002300590.1

5. 14-methyl-pentadecanoyl-ACP[acyl-carrier-protein] transferase, EC 2.3.1.180
   14-methyl-pentadecanoyl-ACP + CoA ⇌ acyl carrier protein + fa6coa,Iso-C16:0 CoA Isohexadecanoyl-CoA  (cytosol)
   Genes: WP_002300590.1 or SMU88_RS01400 or WP_002266096.1 or SMU88_RS01380 or SMU88_RS01375 or SMU88_RS05370

6. 15-methyl-hexa-decanoyl-ACP[acyl-carrier-protein] transferase, EC 2.3.1.180
   15-methyl-hexa-decanoyl-ACP + CoA ⇌ acyl carrier protein + fa11coa, Iso-C17:0 CoA Isoheptadecanoyl-CoA  (cytosol)
   Genes: WP_002300590.1 or WP_002266096.1 or SMU88_RS01375 or SMU88_RS05370 or SMU88_RS01380 or SMU88_RS01400

7. 13-methyl-tetra-decanoyl-ACP[acyl-carrier-protein] transferase, EC 2.3.1.180
   13-methyl-tetra-decanoyl-ACP + CoA ⇌ acyl carrier protein + fa3coa,Iso-C15:0 CoA Isopentadecanoyl-CoA  (cytosol)
   Genes: SMU88_RS01375 or SMU88_RS05370 or SMU88_RS01380 or WP_002266096.1 or SMU88_RS01400 or WP_002300590.1

8. 12-methyl-tridecanoyl-ACP[acyl-carrier-protein] transferase, EC 2.3.1.180
   12-methyl-tridecanoyl-ACP + CoA ⇌ acyl carrier protein + fa1coa,Iso-C14:0 CoA Isotetradecanoyl-CoA  (cytosol)
   Genes: SMU88_RS01400 or WP_002266096.1 or SMU88_RS01380 or SMU88_RS01375 or SMU88_RS05370 or WP_002300590.1

9. 3-methylbutanoyl-CoA[acyl-carrier-protein] transferase, EC 2.3.1.180
   acyl carrier protein + Isovaleryl-CoA ⇌ 3-methylbutanoyl-ACP,isovaleryl-ACP + CoA  (cytosol)
   Genes: WP_002300590.1 or SMU88_RS01375 or SMU88_RS05370 or SMU88_RS01380 or WP_002266096.1 or SMU88_RS01400

10. Malonyl CoAacyl carrier protein S malonyltransferase
   acyl carrier protein + Malonyl-CoA → CoA + Malonyl-[acyl-carrier protein]  (cytosol)
   Genes: WP_002300590.1 or SMU88_RS01400 or SMU88_RS01375 or SMU88_RS05370 or SMU88_RS01380 or WP_002266096.1

11. hexadecanoyl-ACP[acyl-carrier-protein] transferase, EC 2.3.1.180
   CoA + Palmitoyl-ACP (n-C16:0ACP) ⇌ acyl carrier protein + Palmitoyl-CoA (n-C16:0CoA)  (cytosol)
   Genes: SMU88_RS01375 or SMU88_RS05370 or SMU88_RS01380 or WP_002266096.1 or SMU88_RS01400 or WP_002300590.1

12. stearyl-ACP[acyl-carrier-protein] transferase, EC 2.3.1.180
   CoA + Octadecanoyl-ACP (n-C18:0ACP) ⇌ acyl carrier protein + Stearoyl-CoA (n-C18:0CoA)  (cytosol)
   Genes: SMU88_RS01400 or WP_002266096.1 or SMU88_RS01375 or SMU88_RS01380 or SMU88_RS05370 or WP_002300590.1

13. tetradecanoyl-ACP[acyl-carrier-protein] transferase, EC 2.3.1.180
   CoA + Myristoyl-ACP (n-C14:0ACP) ⇌ acyl carrier protein + Tetradecanoyl-CoA (n-C14:0CoA)  (cytosol)
   Genes: WP_002266096.1 or SMU88_RS05370 or SMU88_RS01375 or SMU88_RS01380 or SMU88_RS01400 or WP_002300590.1

14. myristoyl-1-acylglycerol-3-phosphate O-acyltransferase, EC 2.3.1.51
   1-tetradecanoyl-sn-glycerol 3-phosphate + Tetradecanoyl-CoA (n-C14:0CoA) → CoA + 1,2-ditetradecanoyl-sn-glycerol 3-phosphate  (cytosol)
   Genes: I6L88_RS06015 [WP_002267103.1] or SMU88_RS04745

15. CDP-diacylglycerol synthetase (n-C14:0), EC 2.7.7.41
   CTP + H+ + 1,2-ditetradecanoyl-sn-glycerol 3-phosphate → CDP-1,2-ditetradecanoylglycerol + Diphosphate  (cytosol)
   Genes: SMU88_RS08475 or WP_002268131.1

16. Phosphatidylglycerol synthase (n-C14:0), EC 2.7.8.5
   CDP-1,2-ditetradecanoylglycerol + Glycerol 3-phosphate → CMP + H+ + Phosphatidylglycerophosphate (ditetradecanoyl, n-C14:0)  (cytosol)
   Genes: WP_002262451.1 or SMU88_RS05455

17. phosphatidylglycerol phosphate phosphatase (n-C14:0), EC 3.1.3.27
   H2O + Phosphatidylglycerophosphate (ditetradecanoyl, n-C14:0) → Phosphatidylglycerol (ditetradecanoyl, n-C14:0) + phosphate  (cytosol)
   Genes: SMU88_RS02790

18. myristoyl-cardiolipin synthase, EC 2.7.8.-
   2 Phosphatidylglycerol (ditetradecanoyl, n-C14:0) ⇌ cardiolipin (tetratetradecanoyl, n-C14:0) + Glycerol  (cytosol)
   Genes: SMU88_RS08865

19. palmitoyl-cardiolipin synthase, EC 2.7.8.-
   2 Phosphatidylglycerol (dihexadecanoyl, n-C16:0) ⇌ cardiolipin (tetrahexadecanoyl, n-C16:0) + Glycerol  (cytosol)
   Genes: SMU88_RS08865

20. stearoyl-cardiolipin synthase, EC 2.7.8.-
   2 Phosphatidylglycerol (dioctadecanoyl, n-C18:0) ⇌ cardiolipin (tetraoctadecanoyl, n-C18:0) + Glycerol  (cytosol)
   Genes: SMU88_RS08865

21. anteisopentadecanoyl-cardiolipin synthase, EC 2.7.8.-
   2 Phosphatidylglycerol (12-methyl-tetradecanoyl, anteiso-C15) ⇌ cardiolipin (12-methyl-tetradecanoyl, anteiso-C15) + Glycerol  (cytosol)
   Genes: SMU88_RS08865

22. anteisoheptadecanoyl-cardiolipin synthase, EC 2.7.8.-
   2 Phosphatidylglycerol (14-methyl-hexadecanoyl, anteiso-C17) ⇌ cardiolipin (14-methyl-hexadecanoyl, anteiso-C17) + Glycerol  (cytosol)
   Genes: SMU88_RS08865

23. isotetradecanoyl-cardiolipin synthase, EC 2.7.8.-
   2 Phosphatidylglycerol (12-methyltridecanoyl, iso-C14) ⇌ cardiolipin (12-methyl-tridecanoyl, iso-C14) + Glycerol  (cytosol)
   Genes: SMU88_RS08865

24. isopentadecanoyl-cardiolipin synthase, EC 2.7.8.-
   2 Phosphatidylglycerol (13-methyltetradecanoyl, iso-C15) ⇌ cardiolipin (13-methyl-tetradecanoyl, iso-C15) + Glycerol  (cytosol)
   Genes: SMU88_RS08865

25. isohexadecanoyl-cardiolipin synthase, EC 2.7.8.-
   2 Phosphatidylglycerol (14-methylpentadecanoyl, iso-C16) ⇌ cardiolipin (14-methyl-pentadecanoyl, iso-C16) + Glycerol  (cytosol)
   Genes: SMU88_RS08865

26. isoheptadecanoyl-cardiolipin synthase, EC 2.7.8.-
   2 Phosphatidylglycerol (15-methyl-hexadecanoyl, iso-C17) ⇌ cardiolipin (15-methyl-hexadecanoyl, iso-C17) + Glycerol  (cytosol)
   Genes: SMU88_RS08865

27. Glycerol dehydrogenase, EC 1.1.1.6
   Glycerol + NAD+ → glycerone + H+ + NADH  (cytosol)
   Genes: (WP_002300621.1 or WP_002267044.1 or SMU88_RS08115 or SMU88_RS05015) or (SMU88_RS05015 or SMU88_RS08115 or WP_002267044.1 or WP_002300621.1)

28. Glycerol Kinase, EC 2.7.1.30
   ATP + Glycerol → ADP + Glycerol 3-phosphate + H+  (cytosol)
   Genes: SMU88_RS00260 or WP_002270890.1

29. glycerol-3-phosphate acyltransferase (C12:0), EC 2.3.1.15
   Dodecanoyl-ACP (n-C12:0ACP) + Glycerol 3-phosphate → 1-acyl-sn-glycerol 3-phosphate(2-) + acyl carrier protein  (cytosol)
   Genes: WP_002294737.1 or (SMU88_RS09275 and SMU88_RS02130)

30. 1-tetradecanoyl-sn-glycerol 3-phosphate O-acyltransferase (n-C12:0), EC 2.3.1.51
   1-acyl-sn-glycerol 3-phosphate(2-) + Dodecanoyl-ACP (n-C12:0ACP) → acyl carrier protein + 1,2-didodecanoyl-sn-glycerol 3-phosphate  (cytosol)
   Genes: SMU88_RS04745 or I6L88_RS06015 [WP_002267103.1]

31. CDP-diacylglycerol synthetase (n-C12:0), EC 2.7.7.41
   CTP + H+ + 1,2-didodecanoyl-sn-glycerol 3-phosphate → CDP-1,2-didodecanoylglycerol + Diphosphate  (cytosol)
   Genes: SMU88_RS08475 or WP_002268131.1

32. Phosphatidylglycerol synthase (n-C12:0), EC 2.7.8.5
   CDP-1,2-didodecanoylglycerol + Glycerol 3-phosphate → CMP + H+ + Phosphatidylglycerophosphate (didodecanoyl, n-C12:0)  (cytosol)
   Genes: WP_002262451.1 or SMU88_RS05455

33. phosphatidylglycerol phosphate phosphatase (n-C14:0), EC 3.1.3.27
   H2O + Phosphatidylglycerophosphate (didodecanoyl, n-C12:0) → Phosphatidylglycerol (didodecanoyl, n-C12:0) + phosphate  (cytosol)
   Genes: SMU88_RS02790

34. glycerol-3-phosphate acyltransferase (C14:0), EC 2.3.1.15
   Glycerol 3-phosphate + Myristoyl-ACP (n-C14:0ACP) → 1-tetradecanoyl-sn-glycerol 3-phosphate + acyl carrier protein  (cytosol)
   Genes: WP_002294737.1 or (SMU88_RS02130 and SMU88_RS09275)

35. 1-tetradecanoyl-sn-glycerol 3-phosphate O-acyltransferase (n-C14:0), EC 2.3.1.51
   1-tetradecanoyl-sn-glycerol 3-phosphate + Myristoyl-ACP (n-C14:0ACP) → acyl carrier protein + 1,2-ditetradecanoyl-sn-glycerol 3-phosphate  (cytosol)
   Genes: SMU88_RS04745 or I6L88_RS06015 [WP_002267103.1]

36. glycerol-3-phosphate acyltransferase (C14:1), EC 2.3.1.15
   Glycerol 3-phosphate + cis-tetradec-7-enoyl-[acyl-carrier protein] (n-C14:1) → 1-tetradec-7-enoyl-sn-glycerol 3-phosphate + acyl carrier protein  (cytosol)
   Genes: WP_002294737.1 or (SMU88_RS02130 and SMU88_RS09275)

37. 1-tetradec-7-enoyl-sn-glycerol 3-phosphate O-acyltransferase (n-C14:1), EC 2.3.1.51
   1-tetradec-7-enoyl-sn-glycerol 3-phosphate + cis-tetradec-7-enoyl-[acyl-carrier protein] (n-C14:1) → acyl carrier protein + 1,2-ditetradec-7-enoyl-sn-glycerol 3-phosphate  (cytosol)
   Genes: SMU88_RS04745 or I6L88_RS06015 [WP_002267103.1]

38. CDP-diacylglycerol synthetase (n-C14:1), EC 2.7.7.41
   CTP + H+ + 1,2-ditetradec-7-enoyl-sn-glycerol 3-phosphate → CDP-1,2-ditetradec-7-enoylglycerol + Diphosphate  (cytosol)
   Genes: SMU88_RS08475 or WP_002268131.1

39. Phosphatidylglycerol synthase (n-C14:1), EC 2.7.8.5
   CDP-1,2-ditetradec-7-enoylglycerol + Glycerol 3-phosphate → CMP + H+ + Phosphatidylglycerophosphate (ditetradec-7-enoyl, n-C14:1)  (cytosol)
   Genes: SMU88_RS05455 or WP_002262451.1

40. phosphatidylglycerol phosphate phosphatase (n-C14:1), EC 3.1.3.27
   H2O + Phosphatidylglycerophosphate (ditetradec-7-enoyl, n-C14:1) → Phosphatidylglycerol (ditetradec-7-enoyl, n-C14:1) + phosphate  (cytosol)
   Genes: SMU88_RS02790

41. glycerol-3-phosphate acyltransferase (C16:0), EC 2.3.1.15
   Glycerol 3-phosphate + Palmitoyl-ACP (n-C16:0ACP) → 1-hexadecanoyl-sn-glycerol 3-phosphate + acyl carrier protein  (cytosol)
   Genes: WP_002294737.1 or (SMU88_RS02130 and SMU88_RS09275)

42. palmitoyl-1-acylglycerol-3-phosphate O-acyltransferase, EC 2.3.1.51
   1-hexadecanoyl-sn-glycerol 3-phosphate + Palmitoyl-CoA (n-C16:0CoA) → CoA + 1,2-dihexadecanoyl-sn-glycerol 3-phosphate  (cytosol)
   Genes: SMU88_RS04745 or I6L88_RS06015 [WP_002267103.1]

43. CDP-diacylglycerol synthetase (n-C16:0), EC 2.7.7.41
   CTP + H+ + 1,2-dihexadecanoyl-sn-glycerol 3-phosphate → CDP-1,2-dihexadecanoylglycerol + Diphosphate  (cytosol)
   Genes: WP_002268131.1 or SMU88_RS08475

44. Phosphatidylglycerol synthase (n-C16:0), EC 2.7.8.5
   CDP-1,2-dihexadecanoylglycerol + Glycerol 3-phosphate → CMP + H+ + Phosphatidylglycerophosphate (dihexadecanoyl, n-C16:0)  (cytosol)
   Genes: WP_002262451.1 or SMU88_RS05455

45. phosphatidylglycerol phosphate phosphatase (n-C16:0), EC 3.1.3.27
   H2O + Phosphatidylglycerophosphate (dihexadecanoyl, n-C16:0) → Phosphatidylglycerol (dihexadecanoyl, n-C16:0) + phosphate  (cytosol)
   Genes: SMU88_RS02790

46. 1-hexadecanoyl-sn-glycerol 3-phosphate O-acyltransferase (n-C16:0), EC 2.3.1.51
   1-hexadecanoyl-sn-glycerol 3-phosphate + Palmitoyl-ACP (n-C16:0ACP) → acyl carrier protein + 1,2-dihexadecanoyl-sn-glycerol 3-phosphate  (cytosol)
   Genes: SMU88_RS04745 or I6L88_RS06015 [WP_002267103.1]

47. glycerol-3-phosphate acyltransferase (C16:1), EC 2.3.1.15
   Glycerol 3-phosphate + cis-hexadec-9-enoyl-[acyl-carrier protein] (n-C16:1) → 1-hexadec-9-enoyl-sn-glycerol 3-phosphate + acyl carrier protein  (cytosol)
   Genes: WP_002294737.1 or (SMU88_RS09275 and SMU88_RS02130)

48. 1-hexadec-7-enoyl-sn-glycerol 3-phosphate O-acyltransferase (n-C16:1), EC 2.3.1.51
   1-hexadec-9-enoyl-sn-glycerol 3-phosphate + cis-hexadec-9-enoyl-[acyl-carrier protein] (n-C16:1) → acyl carrier protein + 1,2-dihexadec-9-enoyl-sn-glycerol 3-phosphate  (cytosol)
   Genes: SMU88_RS04745 or I6L88_RS06015 [WP_002267103.1]

49. CDP-diacylglycerol synthetase (n-C16:1), EC 2.7.7.41
   CTP + H+ + 1,2-dihexadec-9-enoyl-sn-glycerol 3-phosphate → CDP-1,2-dihexadec-9-enoylglycerol + Diphosphate  (cytosol)
   Genes: SMU88_RS08475 or WP_002268131.1

50. Phosphatidylglycerol synthase (n-C16:1), EC 2.7.8.5
   CDP-1,2-dihexadec-9-enoylglycerol + Glycerol 3-phosphate → CMP + H+ + Phosphatidylglycerophosphate (dihexadec-9-enoyl, n-C16:1)  (cytosol)
   Genes: WP_002262451.1 or SMU88_RS05455

51. phosphatidylglycerol phosphate phosphatase (n-C16:1), EC 3.1.3.27
   H2O + Phosphatidylglycerophosphate (dihexadec-9-enoyl, n-C16:1) → Phosphatidylglycerol (dihexadec-9-enoyl, n-C16:1) + phosphate  (cytosol)
   Genes: SMU88_RS02790

52. glycerol-3-phosphate acyltransferase (C18:0), EC 2.3.1.15
   Glycerol 3-phosphate + Octadecanoyl-ACP (n-C18:0ACP) → 1-octadecanoyl-sn-glycerol 3-phosphate + acyl carrier protein  (cytosol)
   Genes: WP_002294737.1 or (SMU88_RS02130 and SMU88_RS09275)

53. stearoyl-1-acylglycerol-3-phosphate O-acyltransferase, EC 2.3.1.51
   1-octadecanoyl-sn-glycerol 3-phosphate + Stearoyl-CoA (n-C18:0CoA) → CoA + 1,2-dioctadecanoyl-sn-glycerol 3-phosphate  (cytosol)
   Genes: I6L88_RS06015 [WP_002267103.1] or SMU88_RS04745

54. CDP-diacylglycerol synthetase (n-C18:0), EC 2.7.7.41
   CTP + H+ + 1,2-dioctadecanoyl-sn-glycerol 3-phosphate → CDP-1,2-dioctadecanoylglycerol + Diphosphate  (cytosol)
   Genes: SMU88_RS08475 or WP_002268131.1

55. Phosphatidylglycerol synthase (n-C18:0), EC 2.7.8.5
   CDP-1,2-dioctadecanoylglycerol + Glycerol 3-phosphate → CMP + H+ + Phosphatidylglycerophosphate (dioctadecanoyl, n-C18:0)  (cytosol)
   Genes: WP_002262451.1 or SMU88_RS05455

56. phosphatidylglycerol phosphate phosphatase (n-C18:0), EC 3.1.3.27
   H2O + Phosphatidylglycerophosphate (dioctadecanoyl, n-C18:0) → Phosphatidylglycerol (dioctadecanoyl, n-C18:0) + phosphate  (cytosol)
   Genes: SMU88_RS02790

57. Phosphatidylserine syntase (n-C18:0), EC 2.7.8.8
   CDP-1,2-dioctadecanoylglycerol + L-serine → CMP + H+ + phosphatidylserine (dioctadecanoyl, n-C18:0)  (cytosol)

58. Phosphatidylserine decarboxylase (n-C18:0), EC 4.1.1.65
   H+ + phosphatidylserine (dioctadecanoyl, n-C18:0) → CO2 + phosphatidylethanolamine (dioctadecanoyl, n-C18:0)  (cytosol)

59. Phosphatidate phosphatase (n-C18:0), EC 3.1.3.4
   H2O + 1,2-dioctadecanoyl-sn-glycerol 3-phosphate → 1,2-Diacyl-sn-glycerol (dioctadecanoyl, n-C18:0) + phosphate  (cytosol)

60. diacylglycerol kinase (n-C18:0), EC 2.7.1.107
   1,2-Diacyl-sn-glycerol (dioctadecanoyl, n-C18:0) + ATP → ADP + H+ + 1,2-dioctadecanoyl-sn-glycerol 3-phosphate  (cytosol)
   Genes: I6L88_RS02015 [WP_002262954.1] or SMU88_RS03910

61. 1-octadecanoyl-sn-glycerol 3-phosphate O-acyltransferase (n-C18:0), EC 2.3.1.51
   1-octadecanoyl-sn-glycerol 3-phosphate + Octadecanoyl-ACP (n-C18:0ACP) → acyl carrier protein + 1,2-dioctadecanoyl-sn-glycerol 3-phosphate  (cytosol)
   Genes: I6L88_RS06015 [WP_002267103.1] or SMU88_RS04745

62. glycerol-3-phosphate acyltransferase (C18:1), EC 2.3.1.15
   Glycerol 3-phosphate + cis-octadec-11-enoyl-[acyl-carrier protein] (n-C18:1) → 1-octadec-11-enoyl-sn-glycerol 3-phosphate + acyl carrier protein  (cytosol)
   Genes: WP_002294737.1 or (SMU88_RS09275 and SMU88_RS02130)

63. 1-octadec-7-enoyl-sn-glycerol 3-phosphate O-acyltransferase (n-C18:1), EC 2.3.1.51
   1-octadec-11-enoyl-sn-glycerol 3-phosphate + cis-octadec-11-enoyl-[acyl-carrier protein] (n-C18:1) → acyl carrier protein + 1,2-dioctadec-11-enoyl-sn-glycerol 3-phosphate  (cytosol)
   Genes: I6L88_RS06015 [WP_002267103.1] or SMU88_RS04745

64. CDP-diacylglycerol synthetase (n-C18:1), EC 2.7.7.41
   CTP + H+ + 1,2-dioctadec-11-enoyl-sn-glycerol 3-phosphate → CDP-1,2-dioctadec-11-enoylglycerol + Diphosphate  (cytosol)
   Genes: SMU88_RS08475 or WP_002268131.1

65. Phosphatidylglycerol synthase (n-C18:1), EC 2.7.8.5
   CDP-1,2-dioctadec-11-enoylglycerol + Glycerol 3-phosphate → CMP + H+ + Phosphatidylglycerophosphate (dioctadec-11-enoyl, n-C18:1)  (cytosol)
   Genes: SMU88_RS05455 or WP_002262451.1

66. phosphatidylglycerol phosphate phosphatase (n-C18:1), EC 3.1.3.27
   H2O + Phosphatidylglycerophosphate (dioctadec-11-enoyl, n-C18:1) → Phosphatidylglycerol (dioctadec-11-enoyl, n-C18:1) + phosphate  (cytosol)
   Genes: SMU88_RS02790

67. anteisopentadecanoyl-glycerol-3-phosphate O-acyltransferase, EC 2.3.1.15
   fa4coa,Anteiso-C15:0 CoA Anteisopentadecanoyl-CoA + Glycerol 3-phosphate + H+ → 1-anteisopentadecanoyl-sn-glycerol 3-phosphate (12-methyl-tetradecanoyl, anteiso-C15) + CoA  (cytosol)
   Genes: WP_002294737.1 or (SMU88_RS02130 and SMU88_RS09275)

68. anteisopentadecanoyl-1-acylglycerol-3-phosphate O-acyltransferase, EC 2.3.1.51
   1-anteisopentadecanoyl-sn-glycerol 3-phosphate (12-methyl-tetradecanoyl, anteiso-C15) + fa4coa,Anteiso-C15:0 CoA Anteisopentadecanoyl-CoA → CoA + H+ + 1,2-dianteisopentadecanoyl-sn-glycerol 3-phosphate (12-methyl-tetradecanoyl, anteiso-C15)  (cytosol)
   Genes: I6L88_RS06015 [WP_002267103.1] or SMU88_RS04745

69. anteisopentadecanoyl-phosphatidate cytidylyltransferase, EC 2.7.7.41
   CTP + H+ + 1,2-dianteisopentadecanoyl-sn-glycerol 3-phosphate (12-methyl-tetradecanoyl, anteiso-C15) → CDP-1,2-dianteisopentadecanoylglycerol (12-methyl-tetradecanoyl, anteiso-C15) + Diphosphate  (cytosol)
   Genes: SMU88_RS08475 or WP_002268131.1

70. anteisopentadecanoyl-CDPdiacylglycerolsn-glycerol-3-phosphate 3-phosphatidyltransferase, EC 2.7.8.5
   CDP-1,2-dianteisopentadecanoylglycerol (12-methyl-tetradecanoyl, anteiso-C15) + Glycerol 3-phosphate → CMP + H+ + Phosphatidylglycerophosphate (12-methyl-tetradecanoyl, anteiso-C15)  (cytosol)
   Genes: WP_002262451.1 or SMU88_RS05455

71. anteisopentadecanoyl-Phosphatidylglycerophosphate phosphohydrolase, EC 3.1.3.27
   H2O + Phosphatidylglycerophosphate (12-methyl-tetradecanoyl, anteiso-C15) → Phosphatidylglycerol (12-methyl-tetradecanoyl, anteiso-C15) + phosphate  (cytosol)
   Genes: SMU88_RS02790

72. anteisoheptadecanoyl-glycerol-3-phosphate O-acyltransferase, EC 2.3.1.15
   fa12coa,Anteiso-C17:0 CoA Anteisoheptadecanoyl-CoA + Glycerol 3-phosphate → 1-anteisoheptadecanoyl-sn-glycerol 3-phosphate (14-methyl-hexadecanoyl, anteiso-C17) + CoA  (cytosol)
   Genes: WP_002294737.1 or (SMU88_RS09275 and SMU88_RS02130)

73. anteisoheptadecanoyl-1-acylglycerol-3-phosphate O-acyltransferase, EC 2.3.1.51
   1-anteisoheptadecanoyl-sn-glycerol 3-phosphate (14-methyl-hexadecanoyl, anteiso-C17) + fa12coa,Anteiso-C17:0 CoA Anteisoheptadecanoyl-CoA → CoA + 1,2-dianteisoheptadecanoyl-sn-glycerol 3-phosphate (14-methyl-hexadecanoyl, anteiso-C17)  (cytosol)
   Genes: SMU88_RS04745 or I6L88_RS06015 [WP_002267103.1]

74. anteisoheptadecanoyl-phosphatidate cytidylyltransferase, EC 2.7.7.41
   CTP + H+ + 1,2-dianteisoheptadecanoyl-sn-glycerol 3-phosphate (14-methyl-hexadecanoyl, anteiso-C17) → CDP-1,2-dianteisoheptadecanoylglycerol (14-methyl-hexadecanoyl, anteiso-C17) + Diphosphate  (cytosol)
   Genes: WP_002268131.1 or SMU88_RS08475

75. anteisoheptadecanoyl-CDPdiacylglycerolsn-glycerol-3-phosphate 3-phosphatidyltransferase, EC 2.7.8.5
   CDP-1,2-dianteisoheptadecanoylglycerol (14-methyl-hexadecanoyl, anteiso-C17) + Glycerol 3-phosphate → CMP + H+ + Phosphatidylglycerophosphate (14-methyl-hexadecanoyl, anteiso-C17)  (cytosol)
   Genes: SMU88_RS05455 or WP_002262451.1

76. anteisoheptadecanoyl-Phosphatidylglycerophosphate phosphohydrolase, EC 3.1.3.27
   H2O + Phosphatidylglycerophosphate (14-methyl-hexadecanoyl, anteiso-C17) → Phosphatidylglycerol (14-methyl-hexadecanoyl, anteiso-C17) + phosphate  (cytosol)
   Genes: SMU88_RS02790

77. anteisoheptadecanoyl-CDPdiacylglycerol-serine O-phosphatidyltransferase, EC 2.7.8.8
   CDP-1,2-dianteisoheptadecanoylglycerol (14-methyl-hexadecanoyl, anteiso-C17) + L-serine → CMP + H+ + Phosphatidylserine (14-methyl-hexadecanoyl, anteiso-C17)  (cytosol)

78. anteisoheptadecanoyl-phosphatidylserine decarboxylase, EC 4.1.1.65
   H+ + Phosphatidylserine (14-methyl-hexadecanoyl, anteiso-C17) → CO2 + Phosphatidylethanolamine (14-methyl-hexadecanoyl, anteiso-C17)  (cytosol)

79. anteisoheptadecanoyl-phosphatidic acid phosphatase, EC 3.1.3.4
   H2O + 1,2-dianteisoheptadecanoyl-sn-glycerol 3-phosphate (14-methyl-hexadecanoyl, anteiso-C17) → 1,2-Dianteisoheptadecanoyl-sn-glycerol + phosphate  (cytosol)

80. anteisoheptadecanoyl-UDP-glucosyltransferase (monoglucosyl)
   1,2-Dianteisoheptadecanoyl-sn-glycerol + UDPglucose ⇌ H+ + Monoglucosyl-1,2 dianteisoheptadecanoylglycerol + UDP  (cytosol)

81. anteisoheptadecanoyl-UDP-glucosyltransferase (diglucosyl)
   Monoglucosyl-1,2 dianteisoheptadecanoylglycerol + UDPglucose ⇌ Diglucosyl-1,2 dianteisoheptadecanoylglycerol + H+ + UDP  (cytosol)

82. anteisoheptadecanoyl-Diacylglycerol kinase, EC 2.7.1.107
   1,2-Dianteisoheptadecanoyl-sn-glycerol + ATP → ADP + H+ + 1,2-dianteisoheptadecanoyl-sn-glycerol 3-phosphate (14-methyl-hexadecanoyl, anteiso-C17)  (cytosol)
   Genes: SMU88_RS03910 or I6L88_RS02015 [WP_002262954.1]

83. isotetradecanoyl-glycerol-3-phosphate O-acyltransferase, EC 2.3.1.15
   Glycerol 3-phosphate + H+ + fa1coa,Iso-C14:0 CoA Isotetradecanoyl-CoA → 1-isotetradecanoyl-sn-glycerol 3-phosphate (12-methyl-tridecanoyl, iso-C14) + CoA  (cytosol)
   Genes: WP_002294737.1 or (SMU88_RS02130 and SMU88_RS09275)

84. isotetradecanoyl-1-acylglycerol-3-phosphate O-acyltransferase, EC 2.3.1.51
   1-isotetradecanoyl-sn-glycerol 3-phosphate (12-methyl-tridecanoyl, iso-C14) + fa1coa,Iso-C14:0 CoA Isotetradecanoyl-CoA → CoA + H+ + 1,2-diisotetradecanoyl-sn-glycerol 3-phosphate (12-methyl-tridecanoyl, iso-C14)  (cytosol)
   Genes: SMU88_RS04745 or I6L88_RS06015 [WP_002267103.1]

85. isotetradecanoyl-phosphatidate cytidylyltransferase, EC 2.7.7.41
   CTP + H+ + 1,2-diisotetradecanoyl-sn-glycerol 3-phosphate (12-methyl-tridecanoyl, iso-C14) → CDP-1,2-diisotetradecanoylglycerol (12-methyl-tridecanoyl, iso-C14) + Diphosphate  (cytosol)
   Genes: WP_002268131.1 or SMU88_RS08475

86. isotetradecanoyl-CDPdiacylglycerolsn-glycerol-3-phosphate 3-phosphatidyltransferase, EC 2.7.8.5
   CDP-1,2-diisotetradecanoylglycerol (12-methyl-tridecanoyl, iso-C14) + Glycerol 3-phosphate → CMP + H+ + Phosphatidylglycerophosphate (12-methyltridecanoyl, iso-C14)  (cytosol)
   Genes: SMU88_RS05455 or WP_002262451.1

87. isotetradecanoyl-Phosphatidylglycerophosphate phosphohydrolase, EC 3.1.3.27
   H2O + Phosphatidylglycerophosphate (12-methyltridecanoyl, iso-C14) → Phosphatidylglycerol (12-methyltridecanoyl, iso-C14) + phosphate  (cytosol)
   Genes: SMU88_RS02790

88. isopentadecanoyl-glycerol-3-phosphate O-acyltransferase, EC 2.3.1.15
   Glycerol 3-phosphate + H+ + fa3coa,Iso-C15:0 CoA Isopentadecanoyl-CoA → 1-isopentadecanoyl-sn-glycerol 3-phosphate (13-methyl-tetradecanoyl, iso-C15) + CoA  (cytosol)
   Genes: WP_002294737.1 or (SMU88_RS02130 and SMU88_RS09275)

89. isopentadecanoyl-1-acylglycerol-3-phosphate O-acyltransferase, EC 2.3.1.51
   1-isopentadecanoyl-sn-glycerol 3-phosphate (13-methyl-tetradecanoyl, iso-C15) + fa3coa,Iso-C15:0 CoA Isopentadecanoyl-CoA → CoA + H+ + 1,2-diisopentadecanoyl-sn-glycerol 3-phosphate (13-methyl-tetradecanoyl, iso-C15)  (cytosol)
   Genes: SMU88_RS04745 or I6L88_RS06015 [WP_002267103.1]

90. isopentadecanoyl-phosphatidate cytidylyltransferase, EC 2.7.7.41
   CTP + H+ + 1,2-diisopentadecanoyl-sn-glycerol 3-phosphate (13-methyl-tetradecanoyl, iso-C15) → CDP-1,2-diisopentadecanoylglycerol (13-methyl-tetradecanoyl, iso-C15) + Diphosphate  (cytosol)
   Genes: WP_002268131.1 or SMU88_RS08475

91. isopentadecanoyl-CDPdiacylglycerolsn-glycerol-3-phosphate 3-phosphatidyltransferase, EC 2.7.8.5
   CDP-1,2-diisopentadecanoylglycerol (13-methyl-tetradecanoyl, iso-C15) + Glycerol 3-phosphate → CMP + H+ + Phosphatidylglycerophosphate (13-methyltetradecanoyl, iso-C15)  (cytosol)
   Genes: SMU88_RS05455 or WP_002262451.1

92. isopentadecanoyl-Phosphatidylglycerophosphate phosphohydrolase, EC 3.1.3.27
   H2O + Phosphatidylglycerophosphate (13-methyltetradecanoyl, iso-C15) → Phosphatidylglycerol (13-methyltetradecanoyl, iso-C15) + phosphate  (cytosol)
   Genes: SMU88_RS02790

93. isohexadecanoyl-glycerol-3-phosphate O-acyltransferase, EC 2.3.1.15
   Glycerol 3-phosphate + H+ + fa6coa,Iso-C16:0 CoA Isohexadecanoyl-CoA → 1-isohexadecanoyl-sn-glycerol 3-phosphate (14-methyl-pentadecanoyl, iso-C16) + CoA  (cytosol)
   Genes: WP_002294737.1 or (SMU88_RS02130 and SMU88_RS09275)

94. isohexadecanoyl-1-acylglycerol-3-phosphate O-acyltransferase, EC 2.3.1.51
   1-isohexadecanoyl-sn-glycerol 3-phosphate (14-methyl-pentadecanoyl, iso-C16) + fa6coa,Iso-C16:0 CoA Isohexadecanoyl-CoA → CoA + H+ + 1,2-diisohexadecanoyl-sn-glycerol 3-phosphate (14-methyl-pentadecanoyl, iso-C16)  (cytosol)
   Genes: SMU88_RS04745 or I6L88_RS06015 [WP_002267103.1]

95. isohexadecanoyl-phosphatidate cytidylyltransferase, EC 2.7.7.41
   CTP + H+ + 1,2-diisohexadecanoyl-sn-glycerol 3-phosphate (14-methyl-pentadecanoyl, iso-C16) → CDP-1,2-diisohexadecanoylglycerol (14-methyl-pentadecanoyl, iso-C16) + Diphosphate  (cytosol)
   Genes: SMU88_RS08475 or WP_002268131.1

96. isohexadecanoyl-CDPdiacylglycerolsn-glycerol-3-phosphate 3-phosphatidyltransferase, EC 2.7.8.5
   CDP-1,2-diisohexadecanoylglycerol (14-methyl-pentadecanoyl, iso-C16) + Glycerol 3-phosphate → CMP + H+ + Phosphatidylglycerophosphate (14-methylpentadecanoyl, iso-C16)  (cytosol)
   Genes: WP_002262451.1 or SMU88_RS05455

97. isohexadecanoyl-Phosphatidylglycerophosphate phosphohydrolase, EC 3.1.3.27
   H2O + Phosphatidylglycerophosphate (14-methylpentadecanoyl, iso-C16) → Phosphatidylglycerol (14-methylpentadecanoyl, iso-C16) + phosphate  (cytosol)
   Genes: SMU88_RS02790

98. isoheptadecanoyl-glycerol-3-phosphate O-acyltransferase, EC 2.3.1.15
   Glycerol 3-phosphate + fa11coa, Iso-C17:0 CoA Isoheptadecanoyl-CoA → 1-isoheptadecanoyl-sn-glycerol 3-phosphate (15-methyl-hexadecanoyl, iso-C17) + CoA  (cytosol)
   Genes: WP_002294737.1 or (SMU88_RS02130 and SMU88_RS09275)

99. isoheptadecanoyl-1-acylglycerol-3-phosphate O-acyltransferase, EC 2.3.1.51
   1-isoheptadecanoyl-sn-glycerol 3-phosphate (15-methyl-hexadecanoyl, iso-C17) + fa11coa, Iso-C17:0 CoA Isoheptadecanoyl-CoA → CoA + 1,2-diisoheptadecanoyl-sn-glycerol 3-phosphate (15-methyl-hexadecanoyl, iso-C17)  (cytosol)
   Genes: I6L88_RS06015 [WP_002267103.1] or SMU88_RS04745

100. isoheptadecanoyl-phosphatidate cytidylyltransferase, EC 2.7.7.41
   CTP + H+ + 1,2-diisoheptadecanoyl-sn-glycerol 3-phosphate (15-methyl-hexadecanoyl, iso-C17) → CDP-1,2-diisoheptadecanoylglycerol (15-methyl-hexadecanoyl, iso-C17) + Diphosphate  (cytosol)
   Genes: WP_002268131.1 or SMU88_RS08475

101. isoheptadecanoyl-CDPdiacylglycerolsn-glycerol-3-phosphate 3-phosphatidyltransferase, EC 2.7.8.5
   CDP-1,2-diisoheptadecanoylglycerol (15-methyl-hexadecanoyl, iso-C17) + Glycerol 3-phosphate → CMP + H+ + Phosphatidylglycerophosphate (15-methyl-hexadecanoyl, iso-C17)  (cytosol)
   Genes: WP_002262451.1 or SMU88_RS05455

102. isoheptadecanoyl-Phosphatidylglycerophosphate phosphohydrolase, EC 3.1.3.27
   H2O + Phosphatidylglycerophosphate (15-methyl-hexadecanoyl, iso-C17) → Phosphatidylglycerol (15-methyl-hexadecanoyl, iso-C17) + phosphate  (cytosol)
   Genes: SMU88_RS02790

103. isoheptadecanoyl-CDPdiacylglycerol-serine O-phosphatidyltransferase, EC 2.7.8.8
   CDP-1,2-diisoheptadecanoylglycerol (15-methyl-hexadecanoyl, iso-C17) + L-serine → CMP + H+ + Phosphatidylserine (15-methyl-hexadecanoyl, iso-C17)  (cytosol)

104. isoheptadecanoyl-phosphatidylserine decarboxylase, EC 4.1.1.65
   H+ + Phosphatidylserine (15-methyl-hexadecanoyl, iso-C17) → CO2 + Phosphatidylethanolamine (15-methyl-hexadecanoyl, iso-C17)  (cytosol)

105. isoheptadecanoyl-phosphatidic acid phosphatase, EC 3.1.3.4
   H2O + 1,2-diisoheptadecanoyl-sn-glycerol 3-phosphate (15-methyl-hexadecanoyl, iso-C17) → 1,2-Diisoheptadecanoyl-sn-glycerol + phosphate  (cytosol)

106. isoheptadecanoyl-Diacylglycerol kinase, EC 2.7.1.107
   1,2-Diisoheptadecanoyl-sn-glycerol + ATP → ADP + H+ + 1,2-diisoheptadecanoyl-sn-glycerol 3-phosphate (15-methyl-hexadecanoyl, iso-C17)  (cytosol)
   Genes: I6L88_RS02015 [WP_002262954.1] or SMU88_RS03910

107. glycerol-3-phosphate cytidylyltransferase, EC 2.7.7.39
   CTP + Glycerol 3-phosphate + H+ → CDPglycerol + Diphosphate  (cytosol)

108. Glycerol-3-Phosphate Dehydrogenase (NAD), EC 1.1.1.94
   Glycerol 3-phosphate + NAD+ ⇌ Dihydroxyacetone phosphate + H+ + NADH  (cytosol)
   Genes: SMU88_RS02215 or SMU88_RS02215

109. Acyl-CoA:glycerone-phosphate O-acyltransferase
   Acyl coenzyme A + Dihydroxyacetone phosphate ⇌ 1-acylglycerone 3-phosphate(2-) + CoA + H+  (cytosol)
   Genes: SMU88_RS03005 or metA [WP_002267181.1]

110. glycerol-3-phosphate dehydrogenase (NADP), EC 1.1.1.94
   Glycerol 3-phosphate + NADP+ → Dihydroxyacetone phosphate + H+ + NADPH  (cytosol)
   Genes: SMU88_RS02215 or SMU88_RS02215

111. apolipoprotein N acyl transferase, EC 2.3.1.-
   Acetyl-CoA + H2O + 2,3,4,5-Tetrahydrodipicolinate ⇌ N Acetyl L 2 amino 6 oxopimelate + CoA  (cytosol)
   Genes: 857115.3.1468.peg

112. diacylglycerol kinase (n-C12:0), EC 2.7.1.107
   1,2-Diacyl-sn-glycerol (didodecanoyl, n-C12:0) + ATP → ADP + H+ + 1,2-didodecanoyl-sn-glycerol 3-phosphate  (cytosol)
   Genes: SMU88_RS03910 or I6L88_RS02015 [WP_002262954.1]

113. diacylglycerol kinase (n-C14:0), EC 2.7.1.107
   1,2-Diacyl-sn-glycerol (ditetradecanoyl, n-C14:0) + ATP → ADP + H+ + 1,2-ditetradecanoyl-sn-glycerol 3-phosphate  (cytosol)
   Genes: I6L88_RS02015 [WP_002262954.1] or SMU88_RS03910

114. diacylglycerol kinase (n-C14:1), EC 2.7.1.107
   1,2-Diacyl-sn-glycerol (ditetradec-7-enoyl, n-C14:1) + ATP → ADP + H+ + 1,2-ditetradec-7-enoyl-sn-glycerol 3-phosphate  (cytosol)
   Genes: I6L88_RS02015 [WP_002262954.1] or SMU88_RS03910

115. diacylglycerol kinase (n-C16:0), EC 2.7.1.107
   1,2-Diacyl-sn-glycerol (dihexadecanoyl, n-C16:0) + ATP → ADP + H+ + 1,2-dihexadecanoyl-sn-glycerol 3-phosphate  (cytosol)
   Genes: I6L88_RS02015 [WP_002262954.1] or SMU88_RS03910

116. diacylglycerol kinase (n-C16:1), EC 2.7.1.107
   1,2-Diacyl-sn-glycerol (dihexadec-9-enoyl, n-C16:1) + ATP → ADP + H+ + 1,2-dihexadec-9-enoyl-sn-glycerol 3-phosphate  (cytosol)
   Genes: I6L88_RS02015 [WP_002262954.1] or SMU88_RS03910

117. diacylglycerol kinase (n-C18:1), EC 2.7.1.107
   1,2-Diacyl-sn-glycerol (dioctadec-11-enoyl, n-C18:1) + ATP → ADP + H+ + 1,2-dioctadec-11-enoyl-sn-glycerol 3-phosphate  (cytosol)
   Genes: I6L88_RS02015 [WP_002262954.1] or SMU88_RS03910

118. Ethanolamine-Phosphate Cytidylyltransferase, EC 2.7.7.14
   (2-Aminoethyl)phosphonate + CTP + H+ → CMP-2-aminoethylphosphonate + Diphosphate  (cytosol)
   Genes: SMU88_RS08420

119. Glycerophosphodiester Phosphodiesterase (Glycerophosphocholine), EC 3.1.4.2, 3.1.4.46
   sn-Glycero-3-phosphocholine + H2O → Choline + Glycerol 3-phosphate + H+  (cytosol)
   Genes: I6L88_RS05545 [WP_002270056.1] or SMU88_RS04255 or SMU88_RS03680

120. Choline dehydrogenase (NADP)
   Choline + NADP+ ⇌ betaine aldehyde + H+ + NADPH  (cytosol)
   Genes: SMU88_RS00740 or SMU88_RS01670

121. Choline Kinase, EC 2.7.1.32
   ATP + Choline → ADP + choline phosphate(1-) + H+  (cytosol)
   Genes: WP_002300955.1 or SMU88_RS02595

122. Glycerophosphodiester phosphodiesterase (Glycerophosphoethanolamine), EC 3.1.4.46
   sn-Glycero-3-phosphoethanolamine + H2O → Ethanolamine + Glycerol 3-phosphate + H+  (cytosol)
   Genes: I6L88_RS05545 [WP_002270056.1] or SMU88_RS03680 or SMU88_RS04255

123. Glycerophosphodiester phosphodiesterase (Glycerophosphoglycerol), EC 3.1.4.46
   Glycerophosphoglycerol + H2O → Glycerol 3-phosphate + Glycerol + H+  (cytosol)
   Genes: I6L88_RS05545 [WP_002270056.1] or SMU88_RS03680 or SMU88_RS04255

124. anteisopentadecanoyl-Diacylglycerol kinase, EC 2.7.1.107
   1,2-Dianteisopentadecanoyl-sn-glycerol + ATP → ADP + H+ + 1,2-dianteisopentadecanoyl-sn-glycerol 3-phosphate (12-methyl-tetradecanoyl, anteiso-C15)  (cytosol)
   Genes: SMU88_RS03910 or I6L88_RS02015 [WP_002262954.1]

125. isohexadecanoyl-Diacylglycerol kinase, EC 2.7.1.107
   1,2-Diisohexadecanoyl-sn-glycerol + ATP → ADP + H+ + 1,2-diisohexadecanoyl-sn-glycerol 3-phosphate (14-methyl-pentadecanoyl, iso-C16)  (cytosol)
   Genes: I6L88_RS02015 [WP_002262954.1] or SMU88_RS03910

126. isopentadecanoyl-Diacylglycerol kinase, EC 2.7.1.107
   1,2-Diisopentadecanoyl-sn-glycerol + ATP → ADP + H+ + 1,2-diisopentadecanoyl-sn-glycerol 3-phosphate (13-methyl-tetradecanoyl, iso-C15)  (cytosol)
   Genes: I6L88_RS02015 [WP_002262954.1] or SMU88_RS03910

127. isotetradecanoyl-Diacylglycerol kinase, EC 2.7.1.107
   1,2-Diisotetradecanoyl-sn-glycerol + ATP → ADP + H+ + 1,2-diisotetradecanoyl-sn-glycerol 3-phosphate (12-methyl-tridecanoyl, iso-C14)  (cytosol)
   Genes: I6L88_RS02015 [WP_002262954.1] or SMU88_RS03910

128. Lysolecithin 2,3-acylmutase
   2-Acyl-Sn-Glycero-3-Phosphocholine ⇌ lysophosphatidylcholine  (cytosol)
   Genes: WP_002301153.1 or SMU88_RS00910

129. Phosphoethanolamine Cytidyltransferase, EC 2.7.7.14
   CTP + O-phosphonatoethanaminium(1-) + H+ → CDP-ethanolamine(1-) + Diphosphate  (cytosol)
   Genes: SMU88_RS08420

130. Alkyl Acylglycerol Phosphoethanolamine Transferase
   1-alkyl 2-acylglycerol + CDP-ethanolamine(1-) + H+ → 1-alkyl 2-acylglycerol 3-phosphoethanolamine + CMP + H2O  (cytosol)
   Genes: WP_002300212.1 or SMU88_RS09085

Subsystem: Glycerophospholipid metabolism